Path2Models BMID000000142173: Taurine and hypotaurine metabolism
Organism: Riemerella anatipestifer RA-CH-2
3 reactions and 6 genes.
The model assigns no subsystems; reactions are grouped by the KEGG pathway of their KEGG reaction, so a group may be only a fragment of its pathway. Arrows are two-way because the pipeline did not curate directions.

1. L-Alanine:NAD+ oxidoreductase (deaminating), EC 1.4.1.1
   H2O + L-alanine zwitterion + NAD(+) <=> H(+) + NADH(2-) + NH4(+) + pyruvate  (intracellular)
   Genes: G148_1675

2. L-glutamate:NAD+ oxidoreductase (deaminating), EC 1.4.1.2, 1.4.1.3, 1.4.1.4
   H2O + NAD(+) + L-glutamate <=> H(+) + NADH(2-) + NH4(+) + 2-oxoglutarate  (intracellular)
   Genes: G148_0795 or G148_0484 or G148_0937 or G148_1520

3. (5-L-glutamyl)-peptide:taurine 5-glutamyltransferase, EC 2.3.2.2
   taurine + (5-L-Glutamyl)-peptide <=> a peptide + 5-Glutamyl-taurine  (intracellular)
   Genes: G148_1398

Genes: G148_1675, G148_1398, G148_0795, G148_0484, G148_0937, G148_1520